One subsystem of Path2Models BMID000000142570, a genome-scale metabolic model of Pseudomonas putida (strain DOT-T1E): 16 reactions and 16 genes.
The model assigns no subsystems; reactions are grouped by the KEGG pathway of their KEGG reaction, so a group may be only a fragment of its pathway. Arrows are two-way because the pipeline did not curate directions.

- H(+) + 4-maleylacetoacetate ⇌ homogentisate + dioxygen in the intracellular. Homogentisate:oxygen 1,2-oxidoreductase (decyclizing) (EC 1.13.11.5), encoded by T1E_1557.
- CO(2) + homogentisate ⇌ 3-(4-hydroxyphenyl)pyruvate + dioxygen in the intracellular. 4-Hydroxyphenylpyruvate:oxygen oxidoreductase (hydroxylating,decarboxylating) (EC 1.13.11.27), encoded by T1E_0122 or T1E_3356.
- 2-oxoglutarate + L-tyrosine zwitterion ⇌ 3-(4-hydroxyphenyl)pyruvate + L-glutamate in the intracellular. L-tyrosine:2-oxoglutarate aminotransferase (EC 2.6.1.1, 2.6.1.5, 2.6.1.57, 2.6.1.9), encoded by T1E_4863 or T1E_5049 or T1E_2272 or T1E_5022.
- H(+) + H2O + dioxygen + L-tyrosine zwitterion ⇌ H(+) + NH4(+) + 3-(4-hydroxyphenyl)pyruvate + hydrogen peroxide in the intracellular. L-Tyrosine:oxygen oxidoreductase (deaminating) (EC 1.4.3.2), encoded by T1E_2272 or T1E_4863 or T1E_5022 or T1E_5049.
- pyruvate + L-tyrosine zwitterion ⇌ 3-(4-hydroxyphenyl)pyruvate + L-alanine zwitterion in the intracellular. L-tyrosine:pyruvate aminotransferase (EC 2.6.1.58), encoded by T1E_2272 or T1E_4863 or T1E_5022 or T1E_5049.
- H2O + dioxygen + L-Normetanephrine ⇌ NH4(+) + 3-methoxy-4-hydroxyphenylglycolaldehyde + hydrogen peroxide in the intracellular. L-Normetanephrine:oxygen oxidoreductase (deaminating) (copper-containing) (EC 1.4.3.4), encoded by T1E_1125.
- H(+) + H2O + dioxygen + Metanephrine ⇌ H(+) + 3-methoxy-4-hydroxyphenylglycolaldehyde + hydrogen peroxide + methylammonium in the intracellular. L-Metanephrine:oxygen oxidoreductase (deaminating) (flavin-containing) (EC 1.4.3.4), encoded by T1E_1125.
- H2O + R-adrenaline + dioxygen ⇌ 3,4-dihydroxymandelaldehyde + hydrogen peroxide + methylammonium in the intracellular. 4-[(1R)-1-Hydroxy-2-(methylamino)ethyl]-1,2-benzenediol:oxygen oxidoreductase(deaminating)(flavin-containing) (EC 1.4.3.4), encoded by T1E_1125.
- H(+) + H2O + dioxygen + noradrenaline ⇌ H(+) + NH4(+) + 3,4-dihydroxymandelaldehyde + hydrogen peroxide in the intracellular. 4-[(1R)-2-Amino-1-hydroxyethyl]-1,2-benzenediol:oxygen oxidoreductase(deaminating)(flavin-containing) (EC 1.4.3.4), encoded by T1E_1125.
- 3,4-dihydroxyphenylethyleneglycol + NAD(+) ⇌ H(+) + NADH(2-) + 3,4-dihydroxymandelaldehyde in the intracellular. 3,4-dihydroxyphenylethyleneglycol:NAD+ oxidoreductase (EC 1.1.1.1), encoded by T1E_1466 or T1E_4967 or T1E_5518.
- H(+) + NADH(2-) + (4-hydroxyphenyl)acetaldehyde ⇌ 2-(4-hydroxyphenyl)ethanol + NAD(+) in the intracellular. 4-Hydroxyphenylethanol:NAD+ oxidoreductase (EC 1.1.1.1, 1.1.1.90), encoded by T1E_5478 or T1E_5512.
- H2O + dopamine + dioxygen ⇌ 3,4-dihydroxyphenylacetaldehyde + NH4(+) + hydrogen peroxide in the intracellular. 4-(2-Aminoethyl)-1,2-benzenediol:oxygen oxidoreductase(deaminating)(flavin-containing) (EC 1.4.3.21, 1.4.3.4, 1.4.3.6, 1.4.9.2), encoded by T1E_1125.
- H2O + 3-methoxytyramine + dioxygen ⇌ NH4(+) + hydrogen peroxide + (4-hydroxy-3-methoxyphenyl)acetaldehyde in the intracellular. 3-Methoxytyramine:oxygen oxidoreductase (deaminating) (copper-containing) (EC 1.4.3.4), encoded by T1E_1125.
- H2O + dioxygen + tyramine ⇌ NH4(+) + hydrogen peroxide + (4-hydroxyphenyl)acetaldehyde in the intracellular. Tyramine:oxygen oxidoreductase(deaminating)(flavin-containing) (EC 1.4.3.21, 1.4.3.22, 1.4.3.4, 1.4.3.6, 1.4.9.2), encoded by T1E_1125.
- H2O + 4-fumarylacetoacetate(2-) ⇌ H(+) + acetoacetate + fumarate(2-) in the intracellular. 4-fumarylacetoacetate fumarylhydrolase (EC 3.7.1.2), encoded by T1E_1558 or T1E_5649.
- H2O + 3-fumarylpyruvate ⇌ H(+) + pyruvate + fumarate(2-) in the intracellular. 3-fumarylpyruvate fumarylhydrolase (EC 3.7.1.-, 3.7.1.20, 3.7.1.5), encoded by T1E_4798.

Subsystem: Tyrosine metabolism